Pathway: Biosynthesis of amino acids - Elizabethkingia anophelis FMS-007
KEGG pathway emn01230
Organism: Elizabethkingia anophelis FMS-007 (Prokaryotes > Bacteria > Bacteroidota > Elizabethkingia)
Derived from the reference map by orthology, which does not show that the pathway is active here.
Class: Pathway map

Valine/isoleucine biosynthesis, pyruvate => valine / 2-oxobutanoate => isoleucine (module M00019, complete in this genome)
1. Pyruvate => (S)-2-Acetolactate. (S)-2-Acetolactate + CO2 <=> 2 Pyruvate (R00226, EC 2.2.1.6). Catalysed by acetolactate synthase I/II/III large subunit: M876_14245; acetolactate synthase I/III small subunit: M876_14240.
2. (S)-2-Acetolactate <=> 3-Hydroxy-3-methyl-2-oxobutanoic acid (R05071, EC 1.1.1.86). Catalysed by ketol-acid reductoisomerase: M876_14235.
3. 3-Hydroxy-3-methyl-2-oxobutanoic acid => (R)-2,3-Dihydroxy-3-methylbutanoate. (R)-2,3-Dihydroxy-3-methylbutanoate + NADP+ <=> 3-Hydroxy-3-methyl-2-oxobutanoic acid + NADPH + H+ (R04440, EC 1.1.1.86). Catalysed by ketol-acid reductoisomerase: M876_14235.
Alternative to steps 2-3: (S)-2-Acetolactate => (R)-2,3-Dihydroxy-3-methylbutanoate. (R)-2,3-Dihydroxy-3-methylbutanoate + NADP+ <=> (S)-2-Acetolactate + NADPH + H+ (R04439, EC 1.1.1.86). Catalysed by ketol-acid reductoisomerase: M876_14235.
4. (R)-2,3-Dihydroxy-3-methylbutanoate => 3-Methyl-2-oxobutanoic acid. (R)-2,3-Dihydroxy-3-methylbutanoate <=> 3-Methyl-2-oxobutanoic acid + H2O (R04441, EC 4.2.1.9). Catalysed by dihydroxy-acid dehydratase: M876_14250.
5. 3-Methyl-2-oxobutanoic acid <=> L-Valine. L-Valine + 2-Oxoglutarate <=> 3-Methyl-2-oxobutanoic acid + L-Glutamate (R01214, EC 2.6.1.42). Catalysed by branched-chain amino acid aminotransferase: M876_07260.
6. New starting compound: 2-Oxobutanoate => (S)-2-Aceto-2-hydroxybutanoate. Pyruvate + 2-Oxobutanoate <=> (S)-2-Aceto-2-hydroxybutanoate + CO2 (R08648, EC 2.2.1.6). Catalysed by acetolactate synthase I/II/III large subunit: M876_14245; acetolactate synthase I/III small subunit: M876_14240.
7. (S)-2-Aceto-2-hydroxybutanoate <=> (R)-3-Hydroxy-3-methyl-2-oxopentanoate (R05069, EC 1.1.1.86). Catalysed by ketol-acid reductoisomerase: M876_14235.
8. (R)-3-Hydroxy-3-methyl-2-oxopentanoate => (R)-2,3-Dihydroxy-3-methylpentanoate. (R)-2,3-Dihydroxy-3-methylpentanoate + NADP+ <=> (R)-3-Hydroxy-3-methyl-2-oxopentanoate + NADPH + H+ (R05068, EC 1.1.1.86). Catalysed by ketol-acid reductoisomerase: M876_14235.
9. (R)-2,3-Dihydroxy-3-methylpentanoate => (S)-3-Methyl-2-oxopentanoic acid. (R)-2,3-Dihydroxy-3-methylpentanoate <=> (S)-3-Methyl-2-oxopentanoic acid + H2O (R05070, EC 4.2.1.9). Catalysed by dihydroxy-acid dehydratase: M876_14250.
10. (S)-3-Methyl-2-oxopentanoic acid <=> L-Isoleucine. L-Isoleucine + 2-Oxoglutarate <=> (S)-3-Methyl-2-oxopentanoic acid + L-Glutamate (R02199, EC 2.6.1.42). Catalysed by branched-chain amino acid aminotransferase: M876_07260.

Histidine biosynthesis, PRPP => histidine (module M00026, complete in this genome)
1. 5-Phospho-alpha-D-ribose 1-diphosphate => 1-(5-Phospho-D-ribosyl)-ATP. 1-(5-Phospho-D-ribosyl)-ATP + Diphosphate <=> ATP + 5-Phospho-alpha-D-ribose 1-diphosphate (R01071, EC 2.4.2.17). Catalysed by ATP phosphoribosyltransferase: hisG (M876_05020).
2. 1-(5-Phospho-D-ribosyl)-ATP => Phosphoribosyl-AMP. 1-(5-Phospho-D-ribosyl)-ATP + H2O <=> Phosphoribosyl-AMP + Diphosphate (R04035, EC 3.6.1.31). Catalysed by phosphoribosyl-AMP cyclohydrolase / phosphoribosyl-ATP pyrophosphohydrolase: M876_04970.
3. Phosphoribosyl-AMP => 5-(5-Phospho-D-ribosylaminoformimino)-1-(5-phosphoribosyl)-imidazole-4-carboxamide. Phosphoribosyl-AMP + H2O <=> 5-(5-Phospho-D-ribosylaminoformimino)-1-(5-phosphoribosyl)-imidazole-4-carboxamide (R04037, EC 3.5.4.19). Catalysed by phosphoribosyl-AMP cyclohydrolase / phosphoribosyl-ATP pyrophosphohydrolase: M876_04970.
4. 5-(5-Phospho-D-ribosylaminoformimino)-1-(5-phosphoribosyl)-imidazole-4-carboxamide <=> N-(5'-Phospho-D-1'-ribulosylformimino)-5-amino-1-(5''-phospho-D-ribosyl)-4-imidazolecarboxamide (R04640, EC 5.3.1.16). Catalysed by phosphoribosylformimino-5-aminoimidazole carboxamide ribotide isomerase: M876_04985.
5. N-(5'-Phospho-D-1'-ribulosylformimino)-5-amino-1-(5''-phospho-D-ribosyl)-4-imidazolecarboxamide => D-erythro-1-(Imidazol-4-yl)glycerol 3-phosphate. N-(5'-Phospho-D-1'-ribulosylformimino)-5-amino-1-(5''-phospho-D-ribosyl)-4-imidazolecarboxamide + L-Glutamine <=> D-erythro-1-(Imidazol-4-yl)glycerol 3-phosphate + 1-(5'-Phosphoribosyl)-5-amino-4-imidazolecarboxamide + L-Glutamate (R04558, EC 4.3.2.10). Catalysed by imidazole glycerol-phosphate synthase subunit HisF: M876_04975; imidazole glycerol-phosphate synthase subunit HisH: hisH (M876_04995).
6. D-erythro-1-(Imidazol-4-yl)glycerol 3-phosphate => 3-(Imidazol-4-yl)-2-oxopropyl phosphate. D-erythro-1-(Imidazol-4-yl)glycerol 3-phosphate <=> 3-(Imidazol-4-yl)-2-oxopropyl phosphate + H2O (R03457, EC 4.2.1.19). Catalysed by imidazoleglycerol-phosphate dehydratase / histidinol-phosphatase: M876_05000.
7. 3-(Imidazol-4-yl)-2-oxopropyl phosphate => L-Histidinol phosphate. L-Histidinol phosphate + 2-Oxoglutarate <=> 3-(Imidazol-4-yl)-2-oxopropyl phosphate + L-Glutamate (R03243, EC 2.6.1.9). Catalysed by histidinol-phosphate aminotransferase: M876_05010.
8. L-Histidinol phosphate => L-Histidinol. L-Histidinol phosphate + H2O <=> L-Histidinol + Orthophosphate (R03013, EC 3.1.3.15). Catalysed by imidazoleglycerol-phosphate dehydratase / histidinol-phosphatase: M876_05000.
9. L-Histidinol => L-Histidinal. L-Histidinol + NAD+ <=> L-Histidinal + NADH + H+ (R03012, EC 1.1.1.23). Catalysed by histidinol dehydrogenase: hisD (M876_05015).
10. L-Histidinal => L-Histidine. L-Histidinal + H2O + NAD+ <=> L-Histidine + NADH + H+ (R01163, EC 1.1.1.23). Catalysed by histidinol dehydrogenase: hisD.

Tryptophan biosynthesis, chorismate => tryptophan (module M00023, complete in this genome)
1. Chorismate => Anthranilate. Chorismate + Ammonia <=> Anthranilate + Pyruvate + H2O (R00985, EC 4.1.3.27). Catalysed by anthranilate synthase component I: M876_07645; anthranilate synthase component II: M876_07635. Alternatively: Chorismate + L-Glutamine <=> Anthranilate + Pyruvate + L-Glutamate (R00986, EC 4.1.3.27). Catalysed by anthranilate synthase component I: M876_07645; anthranilate synthase component II: M876_07635.
2. Anthranilate => N-(5-Phospho-D-ribosyl)anthranilate. N-(5-Phospho-D-ribosyl)anthranilate + Diphosphate <=> Anthranilate + 5-Phospho-alpha-D-ribose 1-diphosphate (R01073, EC 2.4.2.18). Catalysed by anthranilate phosphoribosyltransferase: M876_07630.
3. N-(5-Phospho-D-ribosyl)anthranilate <=> 1-(2-Carboxyphenylamino)-1-deoxy-D-ribulose 5-phosphate (R03509, EC 5.3.1.24). Catalysed by phosphoribosylanthranilate isomerase: M876_07620.
4. 1-(2-Carboxyphenylamino)-1-deoxy-D-ribulose 5-phosphate => Indoleglycerol phosphate. 1-(2-Carboxyphenylamino)-1-deoxy-D-ribulose 5-phosphate <=> Indoleglycerol phosphate + CO2 + H2O (R03508, EC 4.1.1.48). Catalysed by indole-3-glycerol phosphate synthase: M876_07625.
5. Indoleglycerol phosphate => L-Tryptophan. L-Serine + Indoleglycerol phosphate <=> L-Tryptophan + D-Glyceraldehyde 3-phosphate + H2O (R02722, EC 4.2.1.20). Catalysed by tryptophan synthase alpha chain: M876_07605; tryptophan synthase beta chain: M876_07610.

Glycolysis, core module involving three-carbon compounds (module M00002, complete in this genome)
1. Glycerone phosphate <=> D-Glyceraldehyde 3-phosphate. D-Glyceraldehyde 3-phosphate <=> Glycerone phosphate (R01015, EC 5.3.1.1). Catalysed by triosephosphate isomerase (TIM): tpiA (M876_04130).
2. D-Glyceraldehyde 3-phosphate <=> 3-Phospho-D-glyceroyl phosphate. D-Glyceraldehyde 3-phosphate + Orthophosphate + NAD+ <=> 3-Phospho-D-glyceroyl phosphate + NADH + H+ (R01061, EC 1.2.1.12). Catalysed by glyceraldehyde 3-phosphate dehydrogenase (phosphorylating): M876_01905.
3. 3-Phospho-D-glyceroyl phosphate <=> 3-Phospho-D-glycerate. ATP + 3-Phospho-D-glycerate <=> ADP + 3-Phospho-D-glyceroyl phosphate (R01512, EC 2.7.2.3). Catalysed by phosphoglycerate kinase: M876_17210.
4. 3-Phospho-D-glycerate <=> 2-Phospho-D-glycerate. 2-Phospho-D-glycerate <=> 3-Phospho-D-glycerate (R01518, EC 5.4.2.12). Catalysed by 2,3-bisphosphoglycerate-independent phosphoglycerate mutase: M876_08935.
5. 2-Phospho-D-glycerate <=> Phosphoenolpyruvate. 2-Phospho-D-glycerate <=> Phosphoenolpyruvate + H2O (R00658, EC 4.2.1.11). Catalysed by enolase 1/2/3: M876_15265.
6. Phosphoenolpyruvate => Pyruvate. ATP + Pyruvate <=> ADP + Phosphoenolpyruvate (R00200, EC 2.7.1.40). Catalysed by pyruvate kinase: M876_00625.

Threonine biosynthesis, aspartate => homoserine => threonine (module M00018, complete in this genome)
1. L-Aspartate => 4-Phospho-L-aspartate. ATP + L-Aspartate <=> ADP + 4-Phospho-L-aspartate (R00480, EC 2.7.2.4). Catalysed by aspartate kinase: M876_11720, M876_12700; bifunctional aspartokinase / homoserine dehydrogenase 1: M876_08345, M876_15090.
2. 4-Phospho-L-aspartate => L-Aspartate 4-semialdehyde. L-Aspartate 4-semialdehyde + Orthophosphate + NADP+ <=> 4-Phospho-L-aspartate + NADPH + H+ (R02291, EC 1.2.1.11). Catalysed by aspartate-semialdehyde dehydrogenase: M876_15915.
3. L-Aspartate 4-semialdehyde => L-Homoserine. L-Homoserine + NAD+ <=> L-Aspartate 4-semialdehyde + NADH + H+ (R01773, EC 1.1.1.3). Catalysed by bifunctional aspartokinase / homoserine dehydrogenase 1: M876_08345, M876_15090. Alternatively: L-Homoserine + NADP+ <=> L-Aspartate 4-semialdehyde + NADPH + H+ (R01775, EC 1.1.1.3). Catalysed by bifunctional aspartokinase / homoserine dehydrogenase 1: M876_08345, M876_15090.
4. L-Homoserine => O-Phospho-L-homoserine. ATP + L-Homoserine <=> ADP + O-Phospho-L-homoserine (R01771, EC 2.7.1.39). Catalysed by homoserine kinase: M876_08350.
5. O-Phospho-L-homoserine => L-Threonine. O-Phospho-L-homoserine + H2O <=> L-Threonine + Orthophosphate (R01466, EC 4.2.3.1). Catalysed by threonine synthase: M876_08355.

Pentose phosphate pathway, non-oxidative phase, fructose-6P => ribose-5P (module M00007, complete in this genome)
1. D-Fructose 6-phosphate + D-Glyceraldehyde 3-phosphate <=> D-Erythrose 4-phosphate + D-Xylulose 5-phosphate (R01067, EC 2.2.1.1). Catalysed by transketolase: M876_13155, M876_13160.
2. D-Erythrose 4-phosphate + D-Fructose 6-phosphate <=> Sedoheptulose 7-phosphate + D-Glyceraldehyde 3-phosphate. Sedoheptulose 7-phosphate + D-Glyceraldehyde 3-phosphate <=> D-Erythrose 4-phosphate + D-Fructose 6-phosphate (R08575, EC 2.2.1.2). Catalysed by transaldolase: M876_08050.
3. Sedoheptulose 7-phosphate + D-Glyceraldehyde 3-phosphate <=> D-Ribose 5-phosphate + D-Xylulose 5-phosphate (R01641, EC 2.2.1.1). Catalysed by transketolase: M876_13155, M876_13160.
4. D-Xylulose 5-phosphate <=> D-Ribulose 5-phosphate. D-Ribulose 5-phosphate <=> D-Xylulose 5-phosphate (R01529, EC 5.1.3.1). Catalysed by ribulose-phosphate 3-epimerase: M876_08385.
5. D-Ribulose 5-phosphate <=> D-Ribose 5-phosphate. D-Ribose 5-phosphate <=> D-Ribulose 5-phosphate (R01056, EC 5.3.1.6). Catalysed by ribose 5-phosphate isomerase B: M876_17205.

Citrate cycle, first carbon oxidation, oxaloacetate => 2-oxoglutarate (module M00010, complete in this genome)
1. Oxaloacetate + Acetyl-CoA => Citrate. Citrate + CoA <=> Acetyl-CoA + H2O + Oxaloacetate (R00351, EC 2.3.3.1). Catalysed by citrate synthase: gltA (M876_15260).
2. Citrate => Isocitrate. Citrate <=> cis-Aconitate + H2O (R01325, EC 4.2.1.3). Catalysed by aconitate hydratase: M876_06260, M876_16095. Then: Isocitrate <=> cis-Aconitate + H2O (R01900, EC 4.2.1.3). Catalysed by aconitate hydratase: M876_06260, M876_16095. Alternatively: Citrate <=> Isocitrate (R01324, EC 4.2.1.3). Catalysed by aconitate hydratase: M876_06260, M876_16095.
3. Isocitrate => 2-Oxoglutarate. Isocitrate + NADP+ <=> Oxalosuccinate + NADPH + H+ (R01899, EC 1.1.1.42). Catalysed by isocitrate dehydrogenase: M876_10345. Then: Oxalosuccinate <=> 2-Oxoglutarate + CO2 (R00268, EC 1.1.1.42). Catalysed by isocitrate dehydrogenase: M876_10345. Alternatively: Isocitrate + NADP+ <=> 2-Oxoglutarate + CO2 + NADPH + H+ (R00267, EC 1.1.1.42). Catalysed by isocitrate dehydrogenase: M876_10345.

Cysteine biosynthesis, serine => cysteine (module M00021, complete in this genome)
1. L-Serine => O-Acetyl-L-serine. L-Serine + Acetyl-CoA <=> O-Acetyl-L-serine + CoA (R00586, EC 2.3.1.30). Catalysed by serine O-acetyltransferase: M876_13455, M876_13815.
2. O-Acetyl-L-serine + Hydrogen sulfide => L-Cysteine. O-Acetyl-L-serine + Hydrogen sulfide <=> L-Cysteine + Acetate (R00897, EC 2.5.1.47). Catalysed by cysteine synthase: M876_13450.

Lysine biosynthesis, succinyl-DAP pathway, aspartate => lysine (module M00016, partly present)
1. L-Aspartate => 4-Phospho-L-aspartate. Reaction R00480 (M876_11720, M876_12700, M876_08345, M876_15090), as in step 1 of module M00018.
2. 4-Phospho-L-aspartate => L-Aspartate 4-semialdehyde. Reaction R02291 (M876_15915), as in step 2 of module M00018.
3. L-Aspartate 4-semialdehyde => (2S,4S)-4-Hydroxy-2,3,4,5-tetrahydrodipicolinate. L-Aspartate 4-semialdehyde + Pyruvate <=> (2S,4S)-4-Hydroxy-2,3,4,5-tetrahydrodipicolinate + H2O (R10147, EC 4.3.3.7). Catalysed by 4-hydroxy-tetrahydrodipicolinate synthase: M876_02040, M876_14740.
4. (2S,4S)-4-Hydroxy-2,3,4,5-tetrahydrodipicolinate => 2,3,4,5-Tetrahydrodipicolinate. 2,3,4,5-Tetrahydrodipicolinate + NAD+ + H2O <=> (2S,4S)-4-Hydroxy-2,3,4,5-tetrahydrodipicolinate + NADH + H+ (R04198, EC 1.17.1.8). Catalysed by 4-hydroxy-tetrahydrodipicolinate reductase: M876_00705, M876_05505, M876_13095. Alternatively: 2,3,4,5-Tetrahydrodipicolinate + NADP+ + H2O <=> (2S,4S)-4-Hydroxy-2,3,4,5-tetrahydrodipicolinate + NADPH + H+ (R04199, EC 1.17.1.8). Catalysed by 4-hydroxy-tetrahydrodipicolinate reductase: M876_00705, M876_05505, M876_13095.
5. 2,3,4,5-Tetrahydrodipicolinate => N-Succinyl-2-L-amino-6-oxoheptanedioate. Succinyl-CoA + 2,3,4,5-Tetrahydrodipicolinate + H2O <=> CoA + N-Succinyl-2-L-amino-6-oxoheptanedioate (R04365, EC 2.3.1.117). Catalysed by 2,3,4,5-tetrahydropyridine-2,6-dicarboxylate N-succinyltransferase: M876_07575.
6. N-Succinyl-2-L-amino-6-oxoheptanedioate => N-Succinyl-LL-2,6-diaminoheptanedioate. N-Succinyl-LL-2,6-diaminoheptanedioate + 2-Oxoglutarate <=> N-Succinyl-2-L-amino-6-oxoheptanedioate + L-Glutamate (R04475, EC 2.6.1.17). Catalysed by acetylornithine/N-succinyldiaminopimelate aminotransferase: M876_01200, M876_16175.
7. N-Succinyl-LL-2,6-diaminoheptanedioate => LL-2,6-Diaminoheptanedioate. Reaction R02734. No gene is listed for this step.
8. LL-2,6-Diaminoheptanedioate <=> meso-2,6-Diaminoheptanedioate (R02735, EC 5.1.1.7). Catalysed by diaminopimelate epimerase: M876_10245.
9. meso-2,6-Diaminoheptanedioate => L-Lysine. meso-2,6-Diaminoheptanedioate <=> L-Lysine + CO2 (R00451, EC 4.1.1.20). Catalysed by diaminopimelate decarboxylase: M876_17805.

Methionine biosynthesis, aspartate => homoserine => methionine (module M00017, partly present)
1. L-Aspartate => 4-Phospho-L-aspartate. Reaction R00480 (M876_11720, M876_12700, M876_08345, M876_15090), as in step 1 of module M00018.
2. 4-Phospho-L-aspartate => L-Aspartate 4-semialdehyde. Reaction R02291 (M876_15915), as in step 2 of module M00018.
3. L-Aspartate 4-semialdehyde => L-Homoserine. Reaction R01773 (M876_08345, M876_15090), as in step 3 of module M00018. Alternatively: Reaction R01775 (M876_08345, M876_15090), as in step 3 of module M00018.
4. L-Homoserine => O-Succinyl-L-homoserine. Succinyl-CoA + L-Homoserine <=> CoA + O-Succinyl-L-homoserine (R01777, EC 2.3.1.46). Catalysed by homoserine O-acetyltransferase/O-succinyltransferase: M876_15095.
5. O-Succinyl-L-homoserine => L-Cystathionine. Reaction R03260. No gene is listed for this step.
6. From the product of step 3: L-Homoserine => O-Phospho-L-homoserine. Reaction R01771 (M876_08350), as in step 4 of module M00018.
7. O-Phospho-L-homoserine => L-Cystathionine. Reaction R13363. No gene is listed for this step.
8. L-Cystathionine => L-Homocysteine. L-Cystathionine + H2O <=> L-Homocysteine + Ammonia + Pyruvate (R01286, EC 4.4.1.13). Catalysed by cysteine-S-conjugate beta-lyase: M876_04470.
9. L-Homocysteine => L-Methionine. 5-Methyltetrahydrofolate + L-Homocysteine <=> Tetrahydrofolate + L-Methionine (R00946, EC 2.1.1.13). Catalysed by 5-methyltetrahydrofolate--homocysteine methyltransferase: M876_15065, M876_15075. Alternatively: 5-Methyltetrahydropteroyltri-L-glutamate + L-Homocysteine <=> Tetrahydropteroyltri-L-glutamate + L-Methionine (R04405, EC 2.1.1.14). Catalysed by 5-methyltetrahydropteroyltriglutamate--homocysteine methyltransferase: M876_03465.

Arginine biosynthesis, glutamate => acetylcitrulline => arginine (module M00845, partly present)
1. L-Glutamate => N-Acetyl-L-glutamate. Reaction R00259. No gene is listed for this step.
2. N-Acetyl-L-glutamate => N-Acetyl-L-glutamate 5-phosphate. ATP + N-Acetyl-L-glutamate <=> ADP + N-Acetyl-L-glutamate 5-phosphate (R02649, EC 2.7.2.8). Catalysed by acetylglutamate kinase: M876_16165.
3. N-Acetyl-L-glutamate 5-phosphate => N-Acetyl-L-glutamate 5-semialdehyde. N-Acetyl-L-glutamate 5-semialdehyde + Orthophosphate + NADP+ <=> N-Acetyl-L-glutamate 5-phosphate + NADPH + H+ (R03443, EC 1.2.1.38). Catalysed by N-acetyl-gamma-glutamyl-phosphate reductase: M876_16180.
4. N-Acetyl-L-glutamate 5-semialdehyde => N-Acetylornithine. N-Acetylornithine + 2-Oxoglutarate <=> N-Acetyl-L-glutamate 5-semialdehyde + L-Glutamate (R02283, EC 2.6.1.11). Catalysed by acetylornithine/N-succinyldiaminopimelate aminotransferase: M876_01200, M876_16175.
5. N-Acetylornithine + Carbamoyl phosphate => N-Acetyl-L-citrulline. Reaction R07245. No gene is listed for this step.
6. N-Acetyl-L-citrulline => L-Citrulline. N-Acetyl-L-citrulline + H2O <=> Acetate + L-Citrulline (R09107, EC 3.5.1.16). Catalysed by acetylornithine deacetylase: M876_16160.
7. L-Citrulline + L-Aspartate => N-(L-Arginino)succinate. ATP + L-Citrulline + L-Aspartate <=> AMP + Diphosphate + N-(L-Arginino)succinate (R01954, EC 6.3.4.5). Catalysed by argininosuccinate synthase: M876_16185.
8. N-(L-Arginino)succinate => L-Arginine + Fumarate. N-(L-Arginino)succinate <=> Fumarate + L-Arginine (R01086, EC 4.3.2.1). Catalysed by argininosuccinate lyase: M876_16155.

Shikimate pathway, phosphoenolpyruvate + erythrose-4P => chorismate (module M00022, partly present)
1. Phosphoenolpyruvate + D-Erythrose 4-phosphate => 2-Dehydro-3-deoxy-D-arabino-heptonate 7-phosphate. Reaction R01826. No gene is listed for this step.
2. 2-Dehydro-3-deoxy-D-arabino-heptonate 7-phosphate => 3-Dehydroquinate. 2-Dehydro-3-deoxy-D-arabino-heptonate 7-phosphate <=> 3-Dehydroquinate + Orthophosphate (R03083, EC 4.2.3.4). Catalysed by 3-dehydroquinate synthase: M876_09135.
3. 3-Dehydroquinate => 3-Dehydroshikimate. 3-Dehydroquinate <=> 3-Dehydroshikimate + H2O (R03084, EC 4.2.1.10). Catalysed by 3-dehydroquinate dehydratase II: M876_15690.
4. 3-Dehydroshikimate => Shikimate. Reaction R02413. No gene is listed for this step.
5. Shikimate => Shikimate 3-phosphate. ATP + Shikimate <=> ADP + Shikimate 3-phosphate (R02412, EC 2.7.1.71). Catalysed by shikimate kinase: M876_02060.
6. Shikimate 3-phosphate => 5-O-(1-Carboxyvinyl)-3-phosphoshikimate. Phosphoenolpyruvate + Shikimate 3-phosphate <=> Orthophosphate + 5-O-(1-Carboxyvinyl)-3-phosphoshikimate (R03460, EC 2.5.1.19). Catalysed by 3-phosphoshikimate 1-carboxyvinyltransferase: M876_00085.
7. 5-O-(1-Carboxyvinyl)-3-phosphoshikimate => Chorismate. 5-O-(1-Carboxyvinyl)-3-phosphoshikimate <=> Chorismate + Orthophosphate (R01714, EC 4.2.3.5). Catalysed by chorismate synthase: M876_00890.

Phenylalanine biosynthesis, chorismate => phenylpyruvate => phenylalanine (module M00024, partly present)
1. Chorismate <=> Prephenate (R01715, EC 5.4.99.5). Catalysed by chorismate mutase: M876_07145.
2. Prephenate => Phenylpyruvate. Prephenate <=> Phenylpyruvate + H2O + CO2 (R01373, EC 4.2.1.51). Catalysed by prephenate dehydratase: M876_07365.
3. Phenylpyruvate => L-Phenylalanine. L-Phenylalanine + 2-Oxoglutarate <=> Phenylpyruvate + L-Glutamate (R00694, EC 2.6.1.1, 2.6.1.9). Catalysed by aspartate aminotransferase: M876_01805, M876_08455, M876_10170; histidinol-phosphate aminotransferase: M876_05010.

Tyrosine biosynthesis, chorismate => HPP => tyrosine (module M00025, partly present)
1. Chorismate => Prephenate. Reaction R01715 (M876_07145), as in step 1 of module M00024.
2. Prephenate => 3-(4-Hydroxyphenyl)pyruvate. Prephenate + NAD+ <=> 3-(4-Hydroxyphenyl)pyruvate + CO2 + NADH + H+ (R01728, EC 1.3.1.12). Catalysed by prephenate dehydrogenase: M876_11280.
3. 3-(4-Hydroxyphenyl)pyruvate => L-Tyrosine. L-Tyrosine + 2-Oxoglutarate <=> 3-(4-Hydroxyphenyl)pyruvate + L-Glutamate (R00734, EC 2.6.1.1, 2.6.1.9). Catalysed by aspartate aminotransferase: M876_01805, M876_08455, M876_10170; histidinol-phosphate aminotransferase: M876_05010.

Isoleucine biosynthesis, pyruvate => 2-oxobutanoate (module M00535, partly present)
1. Pyruvate => (R)-2-Methylmalate. Reaction R07399. No gene is listed for this step.
2. (R)-2-Methylmalate => 2-Methylmaleate. (R)-2-Methylmalate <=> 2-Methylmaleate + H2O (R03896, EC 4.2.1.35). Catalysed by 3-isopropylmalate/(R)-2-methylmalate dehydratase large subunit: M876_09915; 3-isopropylmalate/(R)-2-methylmalate dehydratase small subunit: M876_09910.
3. 2-Methylmaleate => D-erythro-3-Methylmalate. 2-Methylmaleate + H2O <=> D-erythro-3-Methylmalate (R03898, EC 4.2.1.35). Catalysed by 3-isopropylmalate/(R)-2-methylmalate dehydratase large subunit: M876_09915; 3-isopropylmalate/(R)-2-methylmalate dehydratase small subunit: M876_09910.
4. D-erythro-3-Methylmalate => 2-Oxobutanoate. 2-Oxobutanoate + CO2 + NADH + H+ <=> D-erythro-3-Methylmalate + NAD+ (R00994, EC 1.1.1.85). Catalysed by 3-isopropylmalate dehydrogenase: M876_09905.

Serine biosynthesis, glycerate-3P => serine (module M00020, partly present)
1. 3-Phospho-D-glycerate <=> 3-Phosphonooxypyruvate. 3-Phospho-D-glycerate + NAD+ <=> 3-Phosphonooxypyruvate + NADH + H+ (R01513, EC 1.1.1.95). Catalysed by D-3-phosphoglycerate dehydrogenase / 2-oxoglutarate reductase: M876_07340, M876_09020, M876_16060.
2. 3-Phosphonooxypyruvate <=> O-Phospho-L-serine. O-Phospho-L-serine + 2-Oxoglutarate <=> 3-Phosphonooxypyruvate + L-Glutamate (R04173, EC 2.6.1.52). Catalysed by phosphoserine aminotransferase: M876_09015.
3. O-Phospho-L-serine => L-Serine. Reaction R00582. No gene is listed for this step.

Formaldehyde assimilation, ribulose monophosphate pathway (module M00345, partly present)
1. D-Ribulose 5-phosphate + Formaldehyde <=> D-arabino-Hex-3-ulose 6-phosphate. Reaction R05338. No gene is listed for this step.
2. D-arabino-Hex-3-ulose 6-phosphate <=> D-Fructose 6-phosphate. Reaction R05339. No gene is listed for this step.
3. D-Fructose 6-phosphate <=> D-Fructose 1,6-bisphosphate. ATP + D-Fructose 6-phosphate <=> ADP + D-Fructose 1,6-bisphosphate (R00756, EC 2.7.1.11). Catalysed by 6-phosphofructokinase 1: M876_01910.
4. D-Fructose 1,6-bisphosphate <=> D-Glyceraldehyde 3-phosphate. D-Fructose 1,6-bisphosphate <=> Glycerone phosphate + D-Glyceraldehyde 3-phosphate (R01068, EC 4.1.2.13). Catalysed by fructose-bisphosphate aldolase, class II: M876_16650.

Further reactions
L-Threonine => 2-Oxobutanoate. L-Threonine <=> 2-Oxobutanoate + Ammonia (R00996, EC 4.3.1.19). Catalysed by threonine dehydratase: M876_14230.
L-Methionine => S-Adenosyl-L-methionine. Orthophosphate + Diphosphate + S-Adenosyl-L-methionine <=> ATP + L-Methionine + H2O (R00177, EC 2.5.1.6). Catalysed by S-adenosylmethionine synthetase: M876_16005.
S-Adenosyl-L-homocysteine => S-Ribosyl-L-homocysteine. S-Adenosyl-L-homocysteine + H2O <=> S-Ribosyl-L-homocysteine + Adenine (R00194, EC 3.2.2.9). Catalysed by adenosylhomocysteine nucleosidase: M876_17270.
N-Acetylornithine => L-Ornithine. N-Acetylornithine + H2O <=> Acetate + L-Ornithine (R00669, EC 3.5.1.16). Catalysed by acetylornithine deacetylase: M876_16160.
(S)-1-Pyrroline-5-carboxylate => L-Proline. L-Proline + NADP+ <=> (S)-1-Pyrroline-5-carboxylate + NADPH + H+ (R01251, EC 1.5.1.2). Catalysed by pyrroline-5-carboxylate reductase: M876_10340.
L-Arogenate => L-Phenylalanine. L-Arogenate <=> L-Phenylalanine + H2O + CO2 (R00691, EC 4.2.1.51). Catalysed by prephenate dehydratase: M876_07365.
L-Serine + L-Homocysteine => L-Cystathionine. L-Serine + L-Homocysteine <=> L-Cystathionine + H2O (R01290, EC 4.2.1.22). Catalysed by cystathionine beta-synthase: M876_03500, M876_10080.
D-Ribose 5-phosphate => 5-Phospho-alpha-D-ribose 1-diphosphate. ATP + D-Ribose 5-phosphate <=> AMP + 5-Phospho-alpha-D-ribose 1-diphosphate (R01049, EC 2.7.6.1). Catalysed by ribose-phosphate pyrophosphokinase: M876_16620.
3-Methyl-2-oxobutanoic acid => alpha-Isopropylmalate. alpha-Isopropylmalate + CoA <=> Acetyl-CoA + 3-Methyl-2-oxobutanoic acid + H2O (R01213, EC 2.3.3.13). Catalysed by 2-isopropylmalate synthase: M876_09920.
alpha-Isopropylmalate => (2R,3S)-3-Isopropylmalate. (2R,3S)-3-Isopropylmalate <=> alpha-Isopropylmalate (R10170, EC 4.2.1.33). Catalysed by 3-isopropylmalate/(R)-2-methylmalate dehydratase large subunit: M876_09915; 3-isopropylmalate/(R)-2-methylmalate dehydratase small subunit: M876_09910.
(2R,3S)-3-Isopropylmalate => 4-Methyl-2-oxopentanoate. (2R,3S)-3-Isopropylmalate + NAD+ <=> 4-Methyl-2-oxopentanoate + CO2 + NADH + H+ (R10052, EC 1.1.1.85). Catalysed by 3-isopropylmalate dehydrogenase: M876_09905.
L-Aspartate <=> Oxaloacetate. L-Aspartate + 2-Oxoglutarate <=> Oxaloacetate + L-Glutamate (R00355, EC 2.6.1.1). Catalysed by aspartate aminotransferase: M876_01805, M876_08455, M876_10170.
L-Aspartate => L-Asparagine. ATP + L-Aspartate + L-Glutamine + H2O <=> AMP + Diphosphate + L-Asparagine + L-Glutamate (R00578, EC 6.3.5.4). Catalysed by asparagine synthase (glutamine-hydrolysing): asnB (M876_03555).
L-Glutamate => L-Glutamine. ATP + L-Glutamate + Ammonia <=> ADP + Orthophosphate + L-Glutamine (R00253, EC 6.3.1.2). Catalysed by glutamine synthetase: M876_04220.
L-Glutamine => L-Glutamate. 2 L-Glutamate + NADP+ <=> L-Glutamine + 2-Oxoglutarate + NADPH + H+ (R00114, EC 1.4.1.13). Catalysed by glutamate synthase (NADPH) large chain: M876_10000; glutamate synthase (NADPH) small chain: gltD (M876_09995).
L-Threonine <=> Glycine. L-Threonine <=> Glycine + Acetaldehyde (R00751, EC 4.1.2.48). Catalysed by threonine aldolase: M876_08975, M876_13375.
Glycine <=> L-Serine. 5,10-Methylenetetrahydrofolate + Glycine + H2O <=> Tetrahydrofolate + L-Serine (R00945, EC 2.1.2.1). Catalysed by glycine hydroxymethyltransferase: M876_13705.
L-Serine => Pyruvate. L-Serine <=> Pyruvate + Ammonia (R00220, EC 4.3.1.17, 4.3.1.19). Catalysed by L-serine dehydratase: M876_11295; threonine dehydratase: M876_14230.
(S)-1-Pyrroline-5-carboxylate => L-Proline. L-Proline + NAD+ <=> (S)-1-Pyrroline-5-carboxylate + NADH + H+ (R01248, EC 1.5.1.2). Catalysed by pyrroline-5-carboxylate reductase: M876_10340.
O-Phospho-L-serine => L-Cysteine. O-Phospho-L-serine + Hydrogen sulfide <=> L-Cysteine + Orthophosphate (R07274, EC 2.5.1.47). Catalysed by cysteine synthase: M876_13450.
L-Histidinol => L-Histidine. L-Histidinol + 2 NAD+ + H2O <=> L-Histidine + 2 NADH + 2 H+ (R01158, EC 1.1.1.23). Catalysed by histidinol dehydrogenase: hisD.
L-Leucine <=> 4-Methyl-2-oxopentanoate. L-Leucine + 2-Oxoglutarate <=> 4-Methyl-2-oxopentanoate + L-Glutamate (R01090, EC 2.6.1.42). Catalysed by branched-chain amino acid aminotransferase: M876_07260.

Modules complete in this genome
Valine/isoleucine biosynthesis, pyruvate => valine / 2-oxobutanoate => isoleucine (M00019)
Cysteine biosynthesis, serine => cysteine (M00021)
Tryptophan biosynthesis, chorismate => tryptophan (M00023)
Histidine biosynthesis, PRPP => histidine (M00026)
Citrate cycle, first carbon oxidation, oxaloacetate => 2-oxoglutarate (M00010)
Glycolysis, core module involving three-carbon compounds (M00002)
PRPP biosynthesis, ribose-5P => PRPP (M00005)
Pentose phosphate pathway, non-oxidative phase, fructose-6P => ribose-5P (M00007)
Threonine biosynthesis, aspartate => homoserine => threonine (M00018)
Isoleucine biosynthesis, threonine => 2-oxobutanoate => isoleucine (M00570)
Leucine biosynthesis, 2-oxoisovalerate => 2-oxoisocaproate (M00432)
